# Biosynthesis of secondary metabolites - Xanthomonas citri subsp. citri 306 (part 3 of 3)
KEGG pathway xac01110
Organism: Xanthomonas citri subsp. citri 306 (Prokaryotes > Bacteria > other Gammaproteobacteria > Xanthomonas)
Projected from a reference pathway through KEGG orthologs, so not all of it need apply to this organism.

[Further reactions]
  sn-Glycerol 3-phosphate <=> Glycerone phosphate. sn-Glycerol 3-phosphate + NAD+ <=> Glycerone phosphate + NADH + H+ (R00842, EC 1.1.1.94). Catalysed by glycerol-3-phosphate dehydrogenase (NAD(P)+): gpdA (XAC0222).
  sn-Glycerol 3-phosphate <=> Glycerone phosphate. sn-Glycerol 3-phosphate + NADP+ <=> Glycerone phosphate + NADPH + H+ (R00844, EC 1.1.1.94). Catalysed by glycerol-3-phosphate dehydrogenase (NAD(P)+): gpdA.
  sn-Glycerol 3-phosphate <=> Glycerone phosphate. sn-Glycerol 3-phosphate + FAD <=> Glycerone phosphate + FADH2 (R00848, EC 1.1.5.3). Catalysed by glycerol-3-phosphate dehydrogenase: glpD (XAC0360).
  sn-Glycerol 3-phosphate <=> 1-Acyl-sn-glycerol 3-phosphate. sn-Glycerol 3-phosphate + Acyl-CoA <=> 1-Acyl-sn-glycerol 3-phosphate + CoA (R00851, EC 2.3.1.15). Catalysed by glycerol-3-phosphate O-acyltransferase: plsB (XAC4270).
  D-Ribulose 5-phosphate <=> D-Xylulose 5-phosphate (R01529, EC 5.1.3.1). Catalysed by ribulose-phosphate 3-epimerase: rpe (XAC0472).
  2-Polyprenyl-6-methoxyphenol <=> 2-Polyprenyl-6-methoxy-1,4-benzoquinone. 2-Polyprenyl-6-methoxyphenol + Oxygen <=> 2-Polyprenyl-6-methoxy-1,4-benzoquinone + H2O (R08773, EC 1.14.13.-). Catalysed by 2-octaprenyl-6-methoxyphenol hydroxylase: ubiH.
  2-Polyprenyl-6-methoxy-1,4-benzoquinone <=> 2-Polyprenyl-3-methyl-6-methoxy-1,4-benzoquinone. 2-Polyprenyl-6-methoxy-1,4-benzoquinone + S-Adenosyl-L-methionine <=> 2-Polyprenyl-3-methyl-6-methoxy-1,4-benzoquinone + S-Adenosyl-L-homocysteine (R08774). Catalysed by demethylmenaquinone methyltransferase / 2-methoxy-6-polyprenyl-1,4-benzoquinol methylase: ubiE.
  2-Polyprenyl-3-methyl-6-methoxy-1,4-benzoquinone <=> 2-Polyprenyl-3-methyl-5-hydroxy-6-methoxy-1,4-benzoquinone. 2-Polyprenyl-3-methyl-6-methoxy-1,4-benzoquinone + Reduced acceptor + Oxygen <=> 2-Polyprenyl-3-methyl-5-hydroxy-6-methoxy-1,4-benzoquinone + Acceptor + H2O (R08775, EC 1.14.13.-). Catalysed by 3-demethoxyubiquinol 3-hydroxylase: visC; 3-demethoxyubiquinol 3-hydroxylase: XAC0486.
  D-Fructose 6-phosphate <=> D-Fructose 1,6-bisphosphate. ATP + D-Fructose 6-phosphate <=> ADP + D-Fructose 1,6-bisphosphate (R00756, EC 2.7.1.11). Catalysed by ATP-dependent phosphofructokinase / diphosphate-dependent phosphofructokinase: pfkA (XAC3438).
  D-Fructose 1,6-bisphosphate <=> Glycerone phosphate + D-Glyceraldehyde 3-phosphate (R01068, EC 4.1.2.13). Catalysed by fructose-bisphosphate aldolase, class I: XAC3344.
  D-Glyceraldehyde 3-phosphate <=> Glycerone phosphate (R01015, EC 5.3.1.1). Catalysed by triosephosphate isomerase (TIM): tpiA (XAC2707).
  D-Glyceraldehyde 3-phosphate <=> 3-Phospho-D-glyceroyl phosphate. D-Glyceraldehyde 3-phosphate + Orthophosphate + NAD+ <=> 3-Phospho-D-glyceroyl phosphate + NADH + H+ (R01061, EC 1.2.1.12). Catalysed by glyceraldehyde 3-phosphate dehydrogenase (phosphorylating): gapA (XAC3352).
  D-Glyceraldehyde 3-phosphate + D-Fructose 6-phosphate <=> D-Erythrose 4-phosphate + D-Xylulose 5-phosphate. D-Fructose 6-phosphate + D-Glyceraldehyde 3-phosphate <=> D-Erythrose 4-phosphate + D-Xylulose 5-phosphate (R01067, EC 2.2.1.1). Catalysed by transketolase: tktA (XAC3372).
  D-Glyceraldehyde 3-phosphate + Sedoheptulose 7-phosphate <=> D-Xylulose 5-phosphate + D-Ribose 5-phosphate. Sedoheptulose 7-phosphate + D-Glyceraldehyde 3-phosphate <=> D-Ribose 5-phosphate + D-Xylulose 5-phosphate (R01641, EC 2.2.1.1). Catalysed by transketolase: tktA.
  D-Ribose 5-phosphate <=> 5-Phospho-alpha-D-ribose 1-diphosphate. ATP + D-Ribose 5-phosphate <=> AMP + 5-Phospho-alpha-D-ribose 1-diphosphate (R01049, EC 2.7.6.1). Catalysed by ribose-phosphate pyrophosphokinase: prsA (XAC0950).
  D-Ribose 5-phosphate <=> D-Ribulose 5-phosphate (R01056, EC 5.3.1.6). Catalysed by ribose 5-phosphate isomerase A: rpiA (XAC3411); ribose 5-phosphate isomerase B: XAC0170.
  D-Glyceraldehyde 3-phosphate + Sedoheptulose 7-phosphate <=> D-Erythrose 4-phosphate + D-Fructose 6-phosphate. Sedoheptulose 7-phosphate + D-Glyceraldehyde 3-phosphate <=> D-Erythrose 4-phosphate + D-Fructose 6-phosphate (R08575, EC 2.2.1.2). Catalysed by transaldolase: talB (XAC0902).
  D-Fructose 6-phosphate <=> D-Fructose 1,6-bisphosphate. D-Fructose 1,6-bisphosphate + H2O <=> D-Fructose 6-phosphate + Orthophosphate (R00762, EC 3.1.3.11). Catalysed by fructose-1,6-bisphosphatase I: cbbFC (XAC0124).
  D-Fructose 6-phosphate <=> D-Fructose 1,6-bisphosphate. Diphosphate + D-Fructose 6-phosphate <=> Orthophosphate + D-Fructose 1,6-bisphosphate (R00764, EC 2.7.1.90). Catalysed by ATP-dependent phosphofructokinase / diphosphate-dependent phosphofructokinase: pfkA.
  L-2-Aminoadipate <=> 2-Oxoadipate. L-2-Aminoadipate + 2-Oxoglutarate <=> 2-Oxoadipate + L-Glutamate (R01939, EC 2.6.1.39). Catalysed by 2-aminoadipate transaminase: avtA.
  2-Oxoadipate <=> Glutaryl-CoA. 2-Oxoadipate + CoA + NAD+ <=> Glutaryl-CoA + CO2 + NADH + H+ (R01933, EC 1.2.1.-). Catalysed by dihydrolipoyl dehydrogenase: ldp, lpdA; 2-oxoglutarate dehydrogenase E2 component (dihydrolipoamide succinyltransferase): sucB.
  Glutaryl-CoA <=> Crotonoyl-CoA. Glutaryl-CoA + Electron-transferring flavoprotein <=> Crotonoyl-CoA + Reduced electron-transferring flavoprotein + CO2 (R02488, EC 1.3.8.6). Catalysed by glutaryl-CoA dehydrogenase: gcdH (XAC1472).
  Indole <=> L-Tryptophan. L-Serine + Indole <=> L-Tryptophan + H2O (R00674, EC 4.2.1.20). Catalysed by tryptophan synthase alpha chain: trpA; tryptophan synthase beta chain: trpB.
  S-Adenosyl-L-methionine <=> S-Adenosylmethioninamine. S-Adenosyl-L-methionine + H+ <=> S-Adenosylmethioninamine + CO2 (R00178, EC 4.1.1.50). Catalysed by S-adenosylmethionine decarboxylase: speD (XAC0484).
  L-Arginine <=> Urea + L-Ornithine. L-Arginine + H2O <=> L-Ornithine + Urea (R00551, EC 3.5.3.1). Catalysed by arginase: argI (XAC4009).
  Urea <=> Urea-1-carboxylate. ATP + Urea + HCO3- <=> ADP + Orthophosphate + Urea-1-carboxylate (R00774, EC 6.3.4.6). Catalysed by urea/guanidine carboxylase: uahA (XAC4326).
  Urea-1-carboxylate <=> CO2. Urea-1-carboxylate + H2O <=> 2 CO2 + 2 Ammonia (R00005, EC 3.5.1.54). Catalysed by allophanate hydrolase: uahA (XAC4327).
  L-Arginine <=> Agmatine. L-Arginine <=> Agmatine + CO2 (R00566, EC 4.1.1.19). Catalysed by arginine decarboxylase: speA (XAC3923).
  Prephenate <=> 3-(4-Hydroxyphenyl)pyruvate. Prephenate + NAD+ <=> 3-(4-Hydroxyphenyl)pyruvate + CO2 + NADH + H+ (R01728, EC 1.3.1.12). Catalysed by prephenate dehydrogenase: tyrA (XAC1525).
  Isocitrate <=> 2-Oxoglutarate. Isocitrate + NAD+ <=> 2-Oxoglutarate + CO2 + NADH + H+ (R00709, EC 1.1.1.41). Catalysed by isocitrate dehydrogenase (NAD+): icd (XAC1046).
  Isocitrate <=> Oxalosuccinate. Isocitrate + NADP+ <=> Oxalosuccinate + NADPH + H+ (R01899, EC 1.1.1.42). Catalysed by isocitrate dehydrogenase: icd (XAC3835).
  Oxalosuccinate <=> 2-Oxoglutarate. Oxalosuccinate <=> 2-Oxoglutarate + CO2 (R00268, EC 1.1.1.42). Catalysed by isocitrate dehydrogenase: icd.
  (S)-Malate <=> Fumarate. (S)-Malate <=> Fumarate + H2O (R01082, EC 4.2.1.2). Catalysed by fumarate hydratase, class I: fumB (XAC1460); fumarate hydratase, class II: fumC (XAC1542).
  D-Glucose 1-phosphate <=> alpha-D-Glucose 6-phosphate (R00959, EC 5.4.2.2). Catalysed by phosphomannomutase / phosphoglucomutase: xanA, algC.
  alpha-D-Glucose 6-phosphate <=> beta-D-Glucose 6-phosphate (R02739, EC 5.1.3.15, 5.3.1.9). Catalysed by glucose-6-phosphate 1-epimerase: XAC4296; glucose-6-phosphate isomerase: pgi (XAC1788).
  beta-D-Glucose 6-phosphate <=> D-Glucono-1,5-lactone 6-phosphate. beta-D-Glucose 6-phosphate + NADP+ <=> D-Glucono-1,5-lactone 6-phosphate + NADPH + H+ (R02736, EC 1.1.1.363, 1.1.1.49). Catalysed by glucose-6-phosphate 1-dehydrogenase: zwf (XAC2071), zwf (XAC4081).
  D-Glucono-1,5-lactone 6-phosphate <=> 6-Phospho-D-gluconate. D-Glucono-1,5-lactone 6-phosphate + H2O <=> 6-Phospho-D-gluconate (R02035, EC 3.1.1.31). Catalysed by 6-phosphogluconolactonase: pgl (XAC2069).
  6-Phospho-D-gluconate <=> D-Ribulose 5-phosphate. 6-Phospho-D-gluconate + NADP+ <=> D-Ribulose 5-phosphate + CO2 + NADPH + H+ (R01528, EC 1.1.1.44). Catalysed by 6-phosphogluconate dehydrogenase: gndA (XAC0680).
  6-Phospho-D-gluconate <=> D-Ribulose 5-phosphate. 6-Phospho-D-gluconate + NAD+ <=> D-Ribulose 5-phosphate + CO2 + NADH + H+ (R10221, EC 1.1.1.343). Catalysed by 6-phosphogluconate dehydrogenase: gndA.
  beta-D-Glucose 6-phosphate <=> D-Glucono-1,5-lactone 6-phosphate. beta-D-Glucose 6-phosphate + NAD+ <=> D-Glucono-1,5-lactone 6-phosphate + NADH + H+ (R10907, EC 1.1.1.363). Catalysed by glucose-6-phosphate 1-dehydrogenase: zwf.
  alpha-D-Glucose 6-phosphate <=> beta-D-Fructose 6-phosphate (R02740, EC 5.3.1.9). Catalysed by glucose-6-phosphate isomerase: pgi.
  alpha-D-Glucose 6-phosphate <=> D-Fructose 6-phosphate (R13199, EC 5.3.1.9). Catalysed by glucose-6-phosphate isomerase: pgi.
  D-Glucose 1-phosphate <=> D-Glucose 6-phosphate (R08639, EC 5.4.2.2). Catalysed by phosphomannomutase / phosphoglucomutase: xanA, algC.
  D-Glucose 6-phosphate <=> D-Glucose. ATP + D-Glucose <=> ADP + D-Glucose 6-phosphate (R00299, EC 2.7.1.2). Catalysed by glucokinase: glk (XAC2070), glk (XAC3070), glk (XAC3120).
  D-Glucono-1,5-lactone <=> D-Gluconic acid. D-Glucono-1,5-lactone + H2O <=> D-Gluconic acid (R01519, EC 3.1.1.17). Catalysed by gluconolactonase: GNL (XAC0548), gnl (XAC4248).
  D-Gluconic acid <=> 6-Phospho-D-gluconate. ATP + D-Gluconic acid <=> ADP + 6-Phospho-D-gluconate (R01737, EC 2.7.1.12). Catalysed by gluconokinase: idnK (XAC4197).
  D-Glucose <=> D-Glucono-1,5-lactone. D-Glucose + Ubiquinone <=> D-Glucono-1,5-lactone + Ubiquinol (R06620, EC 1.1.5.2). Catalysed by quinoprotein glucose dehydrogenase: gcd (XAC1633), gcd (XAC3212).
  D-Glucose 6-phosphate <=> D-Fructose 6-phosphate (R00771, EC 5.3.1.9). Catalysed by glucose-6-phosphate isomerase: pgi.
  1D-myo-Inositol 3-phosphate <=> myo-Inositol. 1D-myo-Inositol 3-phosphate + H2O <=> myo-Inositol + Orthophosphate (R01187, EC 3.1.3.25). Catalysed by myo-inositol-1(or 4)-monophosphatase: suhB (XAC2385).
  Starch <=> D-Glucose 1-phosphate. Starch + Orthophosphate <=> Amylose + D-Glucose 1-phosphate (R02111, EC 2.4.1.1). Catalysed by 4-alpha-glucanotransferase: malQ (XAC0428).
  Starch <=> Maltose + Dextrin. Starch <=> Dextrin + Maltose (R02112, EC 3.2.1.1). Catalysed by alpha-amylase: amy (XAC0798); maltose alpha-D-glucosyltransferase / alpha-amylase: XAC0155.
  Maltodextrin <=> Maltose. Maltodextrin + H2O <=> Maltose (R11262, EC 3.2.1.1). Catalysed by alpha-amylase: amy; maltose alpha-D-glucosyltransferase / alpha-amylase: XAC0155.
  alpha,alpha-Trehalose <=> D-Glucose. alpha,alpha-Trehalose + H2O <=> 2 D-Glucose (R00010, EC 3.2.1.28). Catalysed by alpha,alpha-trehalase: treA (XAC0604).
  L-Homoserine <=> O-Succinyl-L-homoserine. Succinyl-CoA + L-Homoserine <=> CoA + O-Succinyl-L-homoserine (R01777, EC 2.3.1.46). Catalysed by homoserine O-acetyltransferase/O-succinyltransferase: met (XAC2332), metA (XAC3040).
  O-Succinyl-L-homoserine <=> Succinate + L-Cystathionine. O-Succinyl-L-homoserine + L-Cysteine <=> L-Cystathionine + Succinate (R03260, EC 2.5.1.48). Catalysed by cystathionine gamma-synthase: metB (XAC3039).
  Succinate <=> Succinyl-CoA. ATP + Succinate + CoA <=> ADP + Orthophosphate + Succinyl-CoA (R00405, EC 6.2.1.5). Catalysed by succinyl-CoA synthetase alpha subunit: sucD (XAC3235); succinyl-CoA synthetase beta subunit: sucC (XAC3236).
  Succinate <=> Fumarate. Quinone + Succinate <=> Hydroquinone + Fumarate (R02164, EC 1.3.5.1). Catalysed by succinate dehydrogenase flavoprotein subunit: sdhA (XAC2077); succinate dehydrogenase iron-sulfur subunit: sdhB (XAC2078); succinate dehydrogenase cytochrome b subunit: sdhC (XAC2075); succinate dehydrogenase membrane anchor subunit: sdhD (XAC2076).
  L-Threonine <=> Glycine. L-Threonine <=> Glycine + Acetaldehyde (R00751, EC 4.1.2.48). Catalysed by threonine aldolase: XAC0477.
  L-Threonine <=> 2-Oxobutanoate. L-Threonine <=> 2-Oxobutanoate + Ammonia (R00996, EC 4.3.1.19). Catalysed by threonine dehydratase: ilvA, tdcB.
  beta-Citronellol <=> (R)-(+)-Citronellal. beta-Citronellol + NAD+ <=> (R)-(+)-Citronellal + NADH + H+ (R10125, EC 1.1.1.-). Catalysed by citronellol/citronellal dehydrogenase: XAC3431.
  Penicillin <=> 6-Aminopenicillanate. Penicillin + H2O <=> Carboxylate + 6-Aminopenicillanate (R02170, EC 3.5.1.11). Catalysed by penicillin G amidase: XAC0037, acyII (XAC1437).
  Penicillin <=> Penicilloic acid. Penicillin + H2O <=> Penicilloic acid (R06363, EC 3.5.2.6). Catalysed by beta-lactamase class A: bla (XAC3162).
  Fe-coproporphyrin III <=> Coproporphyrin III. Fe-coproporphyrin III + 2 H+ <=> Coproporphyrin III + Fe2+ (R11329, EC 4.99.1.9). Catalysed by protoporphyrin/coproporphyrin ferrochelatase: hemH.
  Aminofructose 6-phosphate <=> Iminoerythrose 4-phosphate. Aminofructose 6-phosphate + D-Ribose 5-phosphate <=> Iminoerythrose 4-phosphate + Sedoheptulose 7-phosphate (R06590, EC 2.2.1.1). Catalysed by transketolase: tktA.
  AMP <=> ADP. ATP + AMP <=> 2 ADP (R00127, EC 2.7.4.3). Catalysed by adenylate kinase: adk (XAC3437).
  IMP <=> 1-(5'-Phosphoribosyl)-5-formamido-4-imidazolecarboxamide. IMP + H2O <=> 1-(5'-Phosphoribosyl)-5-formamido-4-imidazolecarboxamide (R01127, EC 3.5.4.10). Catalysed by phosphoribosylaminoimidazolecarboxamide formyltransferase / IMP cyclohydrolase: purH (XAC0513).
  IMP <=> Xanthosine 5'-phosphate. IMP + NAD+ + H2O <=> Xanthosine 5'-phosphate + NADH + H+ (R01130, EC 1.1.1.205). Catalysed by IMP dehydrogenase: guaB (XAC2288).
  Xanthosine 5'-phosphate <=> Xanthine. Xanthosine 5'-phosphate + Diphosphate <=> Xanthine + 5-Phospho-alpha-D-ribose 1-diphosphate (R02142, EC 2.4.2.8). Catalysed by hypoxanthine phosphoribosyltransferase: hpt (XAC1335).
  Xanthosine 5'-phosphate <=> Xanthosine. Xanthosine 5'-phosphate + H2O <=> Xanthosine + Orthophosphate (R02719, EC 3.1.3.5). Catalysed by 5'-nucleotidase: XAC1596; 5'/3'-nucleotidase: surE (XAC1725).
  L-Asparagine <=> L-Aspartate. L-Asparagine + H2O <=> L-Aspartate + Ammonia (R00485, EC 3.5.1.1). Catalysed by L-asparaginase: aspG (XAC0932); L-asparaginase / beta-aspartyl-peptidase: ansA (XAC0248).
  Sulfate <=> Adenylyl sulfate. ATP + Sulfate <=> Diphosphate + Adenylyl sulfate (R00529, EC 2.7.7.4). Catalysed by bifunctional enzyme CysN/CysC: nodQ (XAC3328); sulfate adenylyltransferase subunit 2: cysD (XAC3329).
  L-Asparagine <=> L-Aspartate. ATP + L-Aspartate + L-Glutamine + H2O <=> AMP + Diphosphate + L-Asparagine + L-Glutamate (R00578, EC 6.3.5.4). Catalysed by asparagine synthase (glutamine-hydrolysing): asnB (XAC0051), asn (XAC0059), asnB (XAC1433), XAC1475.
  N-Acetylornithine <=> L-Ornithine. N-Acetylornithine + H2O <=> Acetate + L-Ornithine (R00669, EC 3.5.1.16). Catalysed by acetylornithine deacetylase: argE (XAC2349).
  Ethanol <=> Acetaldehyde. Ethanol + NADP+ <=> Acetaldehyde + NADPH + H+ (R00746, EC 1.1.1.2). Catalysed by alcohol dehydrogenase (NADP+): yahK (XAC0031).
  Ethanol <=> Acetaldehyde. Ethanol + NAD+ <=> Acetaldehyde + NADH + H+ (R00754, EC 1.1.1.1). Catalysed by alcohol dehydrogenase: XAC2826; S-(hydroxymethyl)glutathione dehydrogenase / alcohol dehydrogenase: adhC (XAC0652), XAC0734.
  5-Phosphoribosylamine <=> 5-Phospho-alpha-D-ribose 1-diphosphate. 5-Phosphoribosylamine + Diphosphate + L-Glutamate <=> L-Glutamine + 5-Phospho-alpha-D-ribose 1-diphosphate + H2O (R01072, EC 2.4.2.14). Catalysed by amidophosphoribosyltransferase: purF (XAC1032).
  L-Leucine <=> 4-Methyl-2-oxopentanoate. L-Leucine + H2O + NAD+ <=> 4-Methyl-2-oxopentanoate + Ammonia + NADH + H+ (R01088, EC 1.4.1.9). Catalysed by leucine dehydrogenase: leu.
  L-Leucine <=> 4-Methyl-2-oxopentanoate. L-Leucine + 2-Oxoglutarate <=> 4-Methyl-2-oxopentanoate + L-Glutamate (R01090, EC 2.6.1.42). Catalysed by branched-chain amino acid aminotransferase: ilvE.
  Butanoyl-CoA <=> Crotonoyl-CoA. Butanoyl-CoA + NAD+ <=> Crotonoyl-CoA + NADH + H+ (R01171, EC 1.3.1.44). Catalysed by enoyl-[acyl-carrier protein] reductase / trans-2-enoyl-CoA reductase (NAD+): XAC0141.
  alpha-D-Glucose <=> beta-D-Glucose (R01602, EC 5.1.3.3). Catalysed by aldose 1-epimerase: galM (XAC1287).
  beta-D-Glucose <=> beta-D-Glucose 6-phosphate. ATP + beta-D-Glucose <=> ADP + beta-D-Glucose 6-phosphate (R01600, EC 2.7.1.2). Catalysed by glucokinase: glk.
  alpha-D-Glucose <=> alpha-D-Glucose 6-phosphate. ATP + alpha-D-Glucose <=> ADP + alpha-D-Glucose 6-phosphate (R01786, EC 2.7.1.2). Catalysed by glucokinase: glk.
  (S)-3-Hydroxybutanoyl-CoA <=> Acetoacetyl-CoA. (S)-3-Hydroxybutanoyl-CoA + NAD+ <=> Acetoacetyl-CoA + NADH + H+ (R01975, EC 1.1.1.35). Catalysed by 3-hydroxyacyl-CoA dehydrogenase / enoyl-CoA hydratase / 3-hydroxybutyryl-CoA epimerase: fadB, fadB (XAC1318).
  N-Acetylornithine <=> N-Acetyl-L-glutamate 5-semialdehyde. N-Acetylornithine + 2-Oxoglutarate <=> N-Acetyl-L-glutamate 5-semialdehyde + L-Glutamate (R02283, EC 2.6.1.11). Catalysed by acetylornithine/N-succinyldiaminopimelate aminotransferase: argD (XAC3429).
  Prunasin <=> Mandelonitrile. Prunasin + H2O <=> Mandelonitrile + D-Glucose (R02558, EC 3.2.1.21). Catalysed by beta-glucosidase: bglS, celD, XAC3076, bglX, XAC4231.
  Tropine <=> Tropinone. Tropine + NADP+ <=> Tropinone + NADPH + H+ (R02832, EC 1.1.1.206). Catalysed by tropinone reductase I: trn2 (XAC3811).
  Prunasin <=> Amygdalin. Prunasin + D-Glucose <=> Amygdalin + H2O (R02985, EC 3.2.1.21). Catalysed by beta-glucosidase: bglS, celD, XAC3076, bglX, XAC4231.
  (S)-3-Hydroxybutanoyl-CoA <=> Crotonoyl-CoA. (S)-3-Hydroxybutanoyl-CoA <=> Crotonoyl-CoA + H2O (R03026, EC 4.2.1.150, 4.2.1.17). Catalysed by short-chain-enoyl-CoA hydratase: crt (XAC1584); 3-hydroxyacyl-CoA dehydrogenase / enoyl-CoA hydratase / 3-hydroxybutyryl-CoA epimerase: fadB.
  Links (S)-2-Methylbutanoyl-CoA and CoA. (S)-2-Methylbutanoyl-CoA + Enzyme N6-(dihydrolipoyl)lysine <=> CoA + [Dihydrolipoyllysine-residue (2-methylpropanoyl)transferase] S-(2-methylbutanoyl)dihydrolipoyllysine (R03174, EC 2.3.1.168). Catalysed by 2-oxoisovalerate dehydrogenase E2 component (dihydrolipoyl transacylase): pdhB (XAC0443).
  5-Phosphoribosylamine <=> 5'-Phosphoribosylglycinamide. ATP + 5-Phosphoribosylamine + Glycine <=> ADP + Orthophosphate + 5'-Phosphoribosylglycinamide (R04144, EC 6.3.4.13). Catalysed by phosphoribosylamine---glycine ligase: purD (XAC0511).
  5'-Phosphoribosylglycinamide <=> 5'-Phosphoribosyl-N-formylglycinamide. 10-Formyltetrahydrofolate + 5'-Phosphoribosylglycinamide <=> Tetrahydrofolate + 5'-Phosphoribosyl-N-formylglycinamide (R04325, EC 2.1.2.2). Catalysed by phosphoribosylglycinamide formyltransferase 1: purN (XAC2961).
  5'-Phosphoribosyl-N-formylglycinamide <=> 2-(Formamido)-N1-(5'-phosphoribosyl)acetamidine. ATP + 5'-Phosphoribosyl-N-formylglycinamide + L-Glutamine + H2O <=> ADP + Orthophosphate + 2-(Formamido)-N1-(5'-phosphoribosyl)acetamidine + L-Glutamate (R04463, EC 6.3.5.3). Catalysed by phosphoribosylformylglycinamidine synthase: purL (XAC3549).
  2-(Formamido)-N1-(5'-phosphoribosyl)acetamidine <=> Aminoimidazole ribotide. ATP + 2-(Formamido)-N1-(5'-phosphoribosyl)acetamidine <=> ADP + Orthophosphate + Aminoimidazole ribotide (R04208, EC 6.3.3.1). Catalysed by phosphoribosylformylglycinamidine cyclo-ligase: purM (XAC2959).
  Aminoimidazole ribotide <=> 5-Carboxyamino-1-(5-phospho-D-ribosyl)imidazole. ATP + Aminoimidazole ribotide + HCO3- <=> ADP + Orthophosphate + 5-Carboxyamino-1-(5-phospho-D-ribosyl)imidazole (R07404, EC 6.3.4.18). Catalysed by 5-(carboxyamino)imidazole ribonucleotide synthase: purK (XAC2678).
  5-Carboxyamino-1-(5-phospho-D-ribosyl)imidazole <=> 1-(5-Phospho-D-ribosyl)-5-amino-4-imidazolecarboxylate (R07405, EC 5.4.99.18). Catalysed by 5-(carboxyamino)imidazole ribonucleotide mutase: purE (XAC2679).
  1-(5-Phospho-D-ribosyl)-5-amino-4-imidazolecarboxylate <=> 1-(5'-Phosphoribosyl)-5-amino-4-(N-succinocarboxamide)-imidazole. ATP + 1-(5-Phospho-D-ribosyl)-5-amino-4-imidazolecarboxylate + L-Aspartate <=> ADP + Orthophosphate + 1-(5'-Phosphoribosyl)-5-amino-4-(N-succinocarboxamide)-imidazole (R04591, EC 6.3.2.6). Catalysed by phosphoribosylaminoimidazole-succinocarboxamide synthase: purC (XAC0470).
  1-(5'-Phosphoribosyl)-5-amino-4-(N-succinocarboxamide)-imidazole <=> 1-(5'-Phosphoribosyl)-5-amino-4-imidazolecarboxamide. 1-(5'-Phosphoribosyl)-5-amino-4-(N-succinocarboxamide)-imidazole <=> Fumarate + 1-(5'-Phosphoribosyl)-5-amino-4-imidazolecarboxamide (R04559, EC 4.3.2.2). Catalysed by adenylosuccinate lyase: purB (XAC1539).
  1-(5'-Phosphoribosyl)-5-amino-4-imidazolecarboxamide <=> 1-(5'-Phosphoribosyl)-5-formamido-4-imidazolecarboxamide. 10-Formyltetrahydrofolate + 1-(5'-Phosphoribosyl)-5-amino-4-imidazolecarboxamide <=> Tetrahydrofolate + 1-(5'-Phosphoribosyl)-5-formamido-4-imidazolecarboxamide (R04560, EC 2.1.2.3). Catalysed by phosphoribosylaminoimidazolecarboxamide formyltransferase / IMP cyclohydrolase: purH.
  5'-Phosphoribosylglycinamide <=> 5'-Phosphoribosyl-N-formylglycinamide. Formate + ATP + 5'-Phosphoribosylglycinamide <=> ADP + Orthophosphate + 5'-Phosphoribosyl-N-formylglycinamide (R06974, EC 6.3.1.21). Catalysed by phosphoribosylglycinamide formyltransferase 2: purT (XAC1237).
  (2S,3S)-3-Hydroxy-2-methylbutanoyl-CoA <=> 2-Methylacetoacetyl-CoA. (2S,3S)-3-Hydroxy-2-methylbutanoyl-CoA + NAD+ <=> 2-Methylacetoacetyl-CoA + NADH + H+ (R04203, EC 1.1.1.35). Catalysed by 3-hydroxyacyl-CoA dehydrogenase / enoyl-CoA hydratase / 3-hydroxybutyryl-CoA epimerase: fadB.
  (2S,3S)-3-Hydroxy-2-methylbutanoyl-CoA <=> 2-Methylbut-2-enoyl-CoA. (2S,3S)-3-Hydroxy-2-methylbutanoyl-CoA <=> 2-Methylbut-2-enoyl-CoA + H2O (R04204, EC 4.2.1.17). Catalysed by 3-hydroxyacyl-CoA dehydrogenase / enoyl-CoA hydratase / 3-hydroxybutyryl-CoA epimerase: fadB.
  2-Octaprenyl-6-methoxy-1,4-benzoquinone <=> 2-Octaprenyl-3-methyl-6-methoxy-1,4-benzoquinone. 2-Octaprenyl-6-methoxy-1,4-benzoquinone + S-Adenosyl-L-methionine <=> 2-Octaprenyl-3-methyl-6-methoxy-1,4-benzoquinone + S-Adenosyl-L-homocysteine (R04990). Catalysed by demethylmenaquinone methyltransferase / 2-methoxy-6-polyprenyl-1,4-benzoquinol methylase: ubiE.
  2-Octaprenyl-3-methyl-5-hydroxy-6-methoxy-1,4-benzoquinone <=> Ubiquinone-8. 2-Octaprenyl-3-methyl-5-hydroxy-6-methoxy-1,4-benzoquinone + S-Adenosyl-L-methionine <=> Ubiquinone-8 + S-Adenosyl-L-homocysteine (R05614, EC 2.1.1.64). Catalysed by 2-polyprenyl-6-hydroxyphenyl methylase / 3-demethylubiquinone-9 3-methyltransferase: ubiG.
  UDP-glucose <=> D-Glucose 1-phosphate. UTP + D-Glucose 1-phosphate <=> Diphosphate + UDP-glucose (R00289, EC 2.7.7.9). Catalysed by UTP--glucose-1-phosphate uridylyltransferase: galU (XAC2292).
  D-Fructose <=> D-Fructose 6-phosphate. ATP + D-Fructose <=> ADP + D-Fructose 6-phosphate (R00760, EC 2.7.1.4). Catalysed by fructokinase: scrK (XAC1557).
  Sucrose <=> D-Fructose. Sucrose + H2O <=> D-Fructose + D-Glucose (R00801, EC 3.2.1.20). Catalysed by alpha-glucosidase: aglA (XAC2599), aglA (XAC2602), susB (XAC3313).
  UDP-glucose <=> alpha,alpha'-Trehalose 6-phosphate. UDP-glucose + alpha-D-Glucose 6-phosphate <=> UDP + alpha,alpha'-Trehalose 6-phosphate (R02737, EC 2.4.1.15). Catalysed by trehalose 6-phosphate synthase: ostA (XAC3211).
  alpha,alpha'-Trehalose 6-phosphate <=> alpha,alpha-Trehalose. alpha,alpha'-Trehalose 6-phosphate + H2O <=> alpha,alpha-Trehalose + Orthophosphate (R02778, EC 3.1.3.12). Catalysed by trehalose 6-phosphate phosphatase: ostB (XAC3209).
  (S)-3-Methyl-2-oxopentanoic acid + Enzyme N6-(lipoyl)lysine <=> [Dihydrolipoyllysine-residue (2-methylpropanoyl)transferase] S-(2-methylbutanoyl)dihydrolipoyllysine + CO2 (R04225, EC 1.2.4.4). Catalysed by 2-oxoisovalerate dehydrogenase E1 component subunit alpha: pdhA (XAC0446); 2-oxoisovalerate dehydrogenase E1 component subunit beta: pdhB (XAC0445).
  Enzyme N6-(dihydrolipoyl)lysine + NAD+ <=> Enzyme N6-(lipoyl)lysine + NADH + H+ (R07618, EC 1.8.1.4). Catalysed by dihydrolipoyl dehydrogenase: ldp, lpdA.

[Other genes on the map]
  XAC2303: beta-alanine synthetase [K12251; EC 3.5.1.53]

[Modules complete in this genome]
  Valine/isoleucine biosynthesis, pyruvate => valine / 2-oxobutanoate => isoleucine (M00019)
  Shikimate pathway, phosphoenolpyruvate + erythrose-4P => chorismate (M00022)
  Tryptophan biosynthesis, chorismate => tryptophan (M00023)
  Phenylalanine biosynthesis, chorismate => phenylpyruvate => phenylalanine (M00024)
  Riboflavin biosynthesis, plants and bacteria, GTP => riboflavin/FMN/FAD (M00125)
  Histidine biosynthesis, PRPP => histidine (M00026)
  Glyoxylate cycle (M00012)
  Pantothenate biosynthesis, valine/L-aspartate => pantothenate (M00119)
  Threonine biosynthesis, aspartate => homoserine => threonine (M00018)
  Heme biosynthesis, plants and bacteria, glutamate => heme (M00121)
  Leucine biosynthesis, 2-oxoisovalerate => 2-oxoisocaproate (M00432)
  Siroheme biosynthesis, glutamyl-tRNA => siroheme (M00846)
  dTDP-L-Rha biosynthesis, Glc-1P => dTDP-L-Rha (M00793)
